# Sulfoquinovose metabolism - Salmonella enterica subsp. enterica serovar Gallinarum/pullorum RKS5078
KEGG pathway sel00566
Organism: Salmonella enterica subsp. enterica serovar Gallinarum/pullorum RKS5078 (Prokaryotes > Bacteria > Enterobacteria > Salmonella)
Derived from the reference map by orthology, which does not show that the pathway is active here.

## Sulfoquinovose degradation, sulfoglycolytic Embden-Meyerhof pathway, beta-sulfoquinovose => (S)-DHPS (module M01049, complete in this genome)
1) 6-Sulfo-beta-D-quinovose <=> 6-Deoxy-6-sulfo-D-fructose (R10765, EC 5.3.1.31). Catalysed by sulfoquinovose isomerase: SPUL_3651.
2) 6-Deoxy-6-sulfo-D-fructose => 6-Deoxy-6-sulfo-D-fructose 1-phosphate. ATP + 6-Deoxy-6-sulfo-D-fructose <=> ADP + 6-Deoxy-6-sulfo-D-fructose 1-phosphate (R10970, EC 2.7.1.184). Catalysed by sulfofructose kinase: yihV (SPUL_3647).
3) 6-Deoxy-6-sulfo-D-fructose 1-phosphate => (2S)-3-Sulfolactaldehyde. 6-Deoxy-6-sulfo-D-fructose 1-phosphate <=> Glycerone phosphate + (2S)-3-Sulfolactaldehyde (R10760, EC 4.1.2.57). Catalysed by sulfofructosephosphate aldolase: yihT (SPUL_3650).
4) (2S)-3-Sulfolactaldehyde => (2S)-2,3-Dihydroxypropane-1-sulfonate. (2S)-2,3-Dihydroxypropane-1-sulfonate + NAD+ <=> (2S)-3-Sulfolactaldehyde + NADH + H+ (R10719, EC 1.1.1.373). Catalysed by 4-hydroxybutyrate dehydrogenase / sulfolactaldehyde 3-reductase: yihU (SPUL_3649).

## Further reactions
- (2R)-3-Sulfolactate <=> 3-Sulfopyruvate. (2R)-3-Sulfolactate + NAD+ <=> 3-Sulfopyruvate + NADH + H+ (R07136, EC 1.1.1.37). Catalysed by malate dehydrogenase: mdh (SPUL_3369).

## Other genes on the map
- yihQ (SPUL_3653): putative glycosyl hydrolase [K15922; EC 3.2.1.199]

## Modules complete in this genome
- Sulfoquinovose degradation, sulfoglycolytic Embden-Meyerhof pathway, beta-sulfoquinovose => (S)-DHPS (M01049)
